Arginine and proline metabolism - Clostridium kluyveri NBRC 12016
KEGG pathway ckr00330
Organism: Clostridium kluyveri NBRC 12016 (Prokaryotes > Bacteria > Clostridia > Clostridium)
Genes are placed on KEGG's reference pathway by orthology. The organism may not use every step.
Class: Metabolism > Amino acid metabolism

Proline biosynthesis, glutamate => proline (module M00015, complete in this genome)
(1) L-Glutamate => L-Glutamyl 5-phosphate. ATP + L-Glutamate <=> ADP + L-Glutamyl 5-phosphate (R00239, EC 2.7.2.11). Catalysed by glutamate 5-kinase: CKR_2430, CKR_0836.
(2) L-Glutamyl 5-phosphate => L-Glutamate 5-semialdehyde. L-Glutamate 5-semialdehyde + Orthophosphate + NADP+ <=> L-Glutamyl 5-phosphate + NADPH + H+ (R03313, EC 1.2.1.41). Catalysed by glutamate-5-semialdehyde dehydrogenase: CKR_2429.
(3) L-Glutamate 5-semialdehyde <=> (S)-1-Pyrroline-5-carboxylate. L-Glutamate 5-semialdehyde <=> (S)-1-Pyrroline-5-carboxylate + H2O (R03314). Non-enzymatic.
(4) (S)-1-Pyrroline-5-carboxylate <=> L-Proline. L-Proline + NADP+ <=> (S)-1-Pyrroline-5-carboxylate + NADPH + H+ (R01251, EC 1.5.1.2). Catalysed by pyrroline-5-carboxylate reductase: CKR_0278, CKR_2431.

Polyamine biosynthesis, arginine => agmatine => putrescine => spermidine (module M00133, partly present)
(1) L-Arginine => Agmatine. L-Arginine <=> Agmatine + CO2 (R00566, EC 4.1.1.19). Catalysed by arginine decarboxylase: CKR_2819.
(2) Agmatine => Putrescine. Reaction R01157. No gene is listed for this step.
(3) New starting compound: S-Adenosyl-L-methionine => S-Adenosylmethioninamine. S-Adenosyl-L-methionine + H+ <=> S-Adenosylmethioninamine + CO2 (R00178, EC 4.1.1.50). Catalysed by S-adenosylmethionine decarboxylase: CKR_1458.
(4) S-Adenosylmethioninamine + Putrescine => Spermidine. S-Adenosylmethioninamine + Putrescine <=> 5'-Methylthioadenosine + Spermidine (R01920, EC 2.5.1.16). Catalysed by spermidine synthase: CKR_2795.

Further reactions
  N4-Acetylaminobutanal => 4-Acetamidobutanoate. N4-Acetylaminobutanal + NAD+ + H2O <=> 4-Acetamidobutanoate + NADH + H+ (R05050, EC 1.2.1.3). Catalysed by aldehyde dehydrogenase (NAD+): CKR_1943.
  (S)-1-Pyrroline-5-carboxylate <=> L-Proline. L-Proline + NAD+ <=> (S)-1-Pyrroline-5-carboxylate + NADH + H+ (R01248, EC 1.5.1.2). Catalysed by pyrroline-5-carboxylate reductase: CKR_0278, CKR_2431.
  4-Guanidinobutanoate <=> 4-Aminobutanoate. 4-Guanidinobutanoate + H2O <=> 4-Aminobutanoate + Urea (R01990, EC 3.5.3.7). Catalysed by guanidinobutyrase: CKR_2123.
  4-Aminobutyraldehyde => 4-Aminobutanoate. 4-Aminobutyraldehyde + NADP+ + H2O <=> 4-Aminobutanoate + NADPH + H+ (R01986, EC 1.2.1.3). Catalysed by aldehyde dehydrogenase (NAD+): CKR_1943.
  4-Aminobutyraldehyde => 4-Aminobutanoate. 4-Aminobutyraldehyde + NAD+ + H2O <=> 4-Aminobutanoate + NADH + H+ (R02549, EC 1.2.1.3). Catalysed by aldehyde dehydrogenase (NAD+): CKR_1943.
  L-1-Pyrroline-3-hydroxy-5-carboxylate => Hydroxyproline. Hydroxyproline + NAD+ <=> L-1-Pyrroline-3-hydroxy-5-carboxylate + NADH + H+ (R03291, EC 1.5.1.2). Catalysed by pyrroline-5-carboxylate reductase: CKR_0278, CKR_2431.
  Hydroxyproline => (S)-1-Pyrroline-5-carboxylate. Hydroxyproline <=> (S)-1-Pyrroline-5-carboxylate + H2O (R11819, EC 4.2.1.172). Catalysed by trans-4-hydroxy-L-proline dehydratase: CKR_0275.
  L-1-Pyrroline-3-hydroxy-5-carboxylate => Hydroxyproline. Hydroxyproline + NADP+ <=> L-1-Pyrroline-3-hydroxy-5-carboxylate + NADPH + H+ (R03293, EC 1.5.1.2). Catalysed by pyrroline-5-carboxylate reductase: CKR_0278, CKR_2431.
  L-erythro-4-Hydroxyglutamate => (4R)-4-Hydroxy-2-oxoglutarate. L-erythro-4-Hydroxyglutamate + 2-Oxoglutarate <=> (4R)-4-Hydroxy-2-oxoglutarate + L-Glutamate (R05052, EC 2.6.1.1). Catalysed by aspartate aminotransferase: CKR_1346, CKR_1460; aspartate aminotransferase: CKR_0802.

Modules complete in this genome
  Proline biosynthesis, glutamate => proline (M00015)
